Pathway: Metabolic pathways - Kaistella daneshvariae (part 2 of 5)
KEGG pathway kda01100
Organism: Kaistella daneshvariae (Prokaryotes > Bacteria > Bacteroidota > Kaistella)
Derived from the reference map by orthology, which does not show that the pathway is active here.
Only part of this genome's gene assignments is listed here.

## CMP-KDO biosynthesis, ribulose-5P => CMP-KDO (module M00063, complete in this genome)
2) D-Arabinose 5-phosphate <=> 3-Deoxy-D-manno-octulosonate 8-phosphate. 3-Deoxy-D-manno-octulosonate 8-phosphate + Orthophosphate <=> Phosphoenolpyruvate + D-Arabinose 5-phosphate + H2O (R03254, EC 2.5.1.55). Catalysed by 2-dehydro-3-deoxyphosphooctonate aldolase (KDO 8-P synthase): EIB71_10435.
3) 3-Deoxy-D-manno-octulosonate 8-phosphate <=> 3-Deoxy-D-manno-octulosonate. 3-Deoxy-D-manno-octulosonate 8-phosphate + H2O <=> 3-Deoxy-D-manno-octulosonate + Orthophosphate (R03350, EC 3.1.3.45). Catalysed by 3-deoxy-D-manno-octulosonate 8-phosphate phosphatase (KDO 8-P phosphatase): EIB71_04655.
4) 3-Deoxy-D-manno-octulosonate <=> CMP-3-deoxy-D-manno-octulosonate. CTP + 3-Deoxy-D-manno-octulosonate <=> Diphosphate + CMP-3-deoxy-D-manno-octulosonate (R03351, EC 2.7.7.38). Catalysed by 3-deoxy-manno-octulosonate cytidylyltransferase (CMP-KDO synthetase): kdsB (EIB71_09885).

## Histidine degradation, histidine => N-formiminoglutamate => glutamate (module M00045, complete in this genome)
1) L-Histidine <=> Urocanate. L-Histidine <=> Urocanate + Ammonia (R01168, EC 4.3.1.3). Catalysed by histidine ammonia-lyase: hutH (EIB71_07420).
2) Urocanate <=> 4-Imidazolone-5-propanoate. 4-Imidazolone-5-propanoate <=> Urocanate + H2O (R02914, EC 4.2.1.49). Catalysed by urocanate hydratase: EIB71_09925.
3) 4-Imidazolone-5-propanoate <=> N-Formimino-L-glutamate. 4-Imidazolone-5-propanoate + H2O <=> N-Formimino-L-glutamate (R02288, EC 3.5.2.7). Catalysed by imidazolonepropionase: EIB71_06695.
4) N-Formimino-L-glutamate <=> N-Formyl-L-glutamate. Reaction R02286.
5) N-Formyl-L-glutamate <=> L-Glutamate. Reaction R00525.
* Alternative to steps 4-5: N-Formimino-L-glutamate <=> L-Glutamate. N-Formimino-L-glutamate + H2O <=> L-Glutamate + Formamide (R02285, EC 3.5.3.8). Catalysed by formiminoglutamase: hutG (EIB71_05980).

## Glycine cleavage system (module M00621, complete in this genome)
1) Glycine + Lipoylprotein <=> [Protein]-S8-aminomethyldihydrolipoyllysine + CO2 (R03425, EC 1.4.4.2). Catalysed by glycine cleavage system P protein (glycine dehydrogenase): gcvP (EIB71_08760).
2) [Protein]-S8-aminomethyldihydrolipoyllysine + Tetrahydrofolate <=> Dihydrolipoylprotein + 5,10-Methylenetetrahydrofolate + Ammonia (R04125, EC 2.1.2.10). Catalysed by glycine cleavage system T protein (aminomethyltransferase): gcvT (EIB71_01220).
3) Dihydrolipoylprotein <=> Lipoylprotein. Dihydrolipoylprotein + NAD+ <=> Lipoylprotein + NADH + H+ (R03815, EC 1.8.1.4). Catalysed by dihydrolipoyl dehydrogenase: lpdA.
4) From the substrate of step 2: Glycine + Tetrahydrofolate <=> Ammonia + 5,10-Methylenetetrahydrofolate. Glycine + Tetrahydrofolate + NAD+ <=> 5,10-Methylenetetrahydrofolate + Ammonia + CO2 + NADH + H+ (R01221, EC 1.4.1.27). Catalysed by glycine cleavage system P protein (glycine dehydrogenase): gcvP; dihydrolipoyl dehydrogenase: lpdA; glycine cleavage system T protein (aminomethyltransferase): gcvT; glycine cleavage system H protein: gcvH (EIB71_07380).

## Fatty acid biosynthesis, initiation (module M00082, complete in this genome)
1) Acetyl-CoA <=> Malonyl-CoA. ATP + Acetyl-CoA + HCO3- <=> ADP + Orthophosphate + Malonyl-CoA (R00742, EC 6.4.1.2). Catalysed by acetyl-CoA carboxylase, biotin carboxylase subunit: accC (EIB71_06930); acetyl-CoA carboxylase carboxyl transferase subunit alpha: EIB71_06965; acetyl-CoA carboxylase carboxyl transferase subunit beta: accD (EIB71_04125); acetyl-CoA carboxylase biotin carboxyl carrier protein: accB (EIB71_06925).
2) Malonyl-CoA <=> Malonyl-[acyl-carrier protein]. Malonyl-CoA + Acyl-carrier protein <=> CoA + Malonyl-[acyl-carrier protein] (R01626, EC 2.3.1.39). Catalysed by [acyl-carrier-protein] S-malonyltransferase: fabD (EIB71_03395).
3) From the substrate of step 1: Acetyl-CoA <=> Acetyl-[acyl-carrier protein]. Reaction R01624.
4) Acetyl-[acyl-carrier protein] + Malonyl-[acyl-carrier protein] <=> Acetoacetyl-[acp]. Reaction R04355 (EIB71_08835, fabF), as in step 1 of module M00083.
* Alternative to steps 3-4: Acetyl-CoA + Malonyl-[acyl-carrier protein] <=> Acetoacetyl-[acp]. Acetyl-CoA + Malonyl-[acyl-carrier protein] <=> Acetoacetyl-[acp] + CoA + CO2 (R10707, EC 2.3.1.180). Catalysed by 3-oxoacyl-[acyl-carrier-protein] synthase III: EIB71_01275, EIB71_10045.

## dTDP-L-Rha biosynthesis, Glc-1P => dTDP-L-Rha (module M00793, complete in this genome)
1) D-Glucose 1-phosphate <=> dTDP-glucose. dTTP + D-Glucose 1-phosphate <=> Diphosphate + dTDP-glucose (R02328, EC 2.7.7.24). Catalysed by glucose-1-phosphate thymidylyltransferase: rfbA (EIB71_02260), EIB71_05815.
2) dTDP-glucose <=> dTDP-4-oxo-6-deoxy-D-glucose. dTDP-glucose <=> dTDP-4-oxo-6-deoxy-D-glucose + H2O (R06513, EC 4.2.1.46). Catalysed by dTDP-glucose 4,6-dehydratase: rfbB (EIB71_02265).
3) dTDP-4-oxo-6-deoxy-D-glucose <=> dTDP-4-dehydro-beta-L-rhamnose (R06514, EC 5.1.3.13). Catalysed by dTDP-4-dehydrorhamnose 3,5-epimerase: rfbC (EIB71_02270).
4) dTDP-4-dehydro-beta-L-rhamnose <=> dTDP-L-rhamnose. dTDP-L-rhamnose + NADP+ <=> dTDP-4-dehydro-beta-L-rhamnose + NADPH + H+ (R02777, EC 1.1.1.133). Catalysed by dTDP-4-dehydrorhamnose reductase: rfbD (EIB71_05715).

## Lipoic acid biosynthesis, plants and bacteria, octanoyl-ACP => dihydrolipoyl-E2/H (module M00881, complete in this genome)
1) Octanoyl-[acp] <=> [Lipoyl-carrier protein E2]-N6-octanoyl-L-lysine. Octanoyl-[acp] + Lipoyl-carrier protein E2 <=> [Lipoyl-carrier protein E2]-N6-octanoyl-L-lysine + Acyl-carrier protein (R12427, EC 2.3.1.181). Catalysed by lipoyl(octanoyl) transferase: lipB (EIB71_09590).
2) [Lipoyl-carrier protein E2]-N6-octanoyl-L-lysine <=> Enzyme N6-(dihydrolipoyl)lysine. [Lipoyl-carrier protein E2]-N6-octanoyl-L-lysine + [Fe-S] cluster scaffold protein carrying a [4Fe-4S]2+ cluster + 2 S-Adenosyl-L-methionine + 2 Reduced [2Fe-2S] ferredoxin + 8 H+ <=> Enzyme N6-(dihydrolipoyl)lysine + [Fe-S] cluster scaffold protein + 2 Hydrogen sulfide + 4 Fe2+ + 2 L-Methionine + 2 5'-Deoxyadenosine + 2 Oxidized [2Fe-2S] ferredoxin (R12423, EC 2.8.1.8). Catalysed by lipoyl synthase: lipA (EIB71_01730).
3) From the substrate of step 1: Octanoyl-[acp] <=> [Glycine cleavage system H]-N6-octanoyl-L-lysine. Octanoyl-[acp] + Glycine cleavage system H <=> [Glycine cleavage system H]-N6-octanoyl-L-lysine + Acyl-carrier protein (R12428, EC 2.3.1.181). Catalysed by lipoyl(octanoyl) transferase: lipB.
4) [Glycine cleavage system H]-N6-octanoyl-L-lysine <=> Dihydrolipoylprotein. [Glycine cleavage system H]-N6-octanoyl-L-lysine + [Fe-S] cluster scaffold protein carrying a [4Fe-4S]2+ cluster + 2 S-Adenosyl-L-methionine + 2 Reduced [2Fe-2S] ferredoxin + 8 H+ <=> Dihydrolipoylprotein + [Fe-S] cluster scaffold protein + 2 Hydrogen sulfide + 4 Fe2+ + 2 L-Methionine + 2 5'-Deoxyadenosine + 2 Oxidized [2Fe-2S] ferredoxin (R12424, EC 2.8.1.8). Catalysed by lipoyl synthase: lipA.

## UDP-GalNAcA biosynthesis, UDP-GlcNAc => UDP-GalNAcA (module M01036, complete in this genome)
1) UDP-N-acetyl-alpha-D-glucosamine <=> UDP-N-acetyl-2-amino-2-deoxy-D-glucuronate. UDP-N-acetyl-alpha-D-glucosamine + 2 NAD+ + H2O <=> UDP-N-acetyl-2-amino-2-deoxy-D-glucuronate + 2 NADH + 2 H+ (R00421, EC 1.1.1.136). Catalysed by UDP-N-acetyl-D-glucosamine/UDP-N-acetyl-D-galactosamine dehydrogenase: EIB71_02620.
2) UDP-N-acetyl-2-amino-2-deoxy-D-glucuronate <=> UDP-N-acetyl-D-galactosaminuronic acid (R08706, EC 5.1.3.45). Catalysed by UDP-N-acetylglucosamine/UDP-N-acetyl-alpha-D-glucosaminouronate 4-epimerase: EIB71_02630.
3) From the substrate of step 1: UDP-N-acetyl-alpha-D-glucosamine <=> UDP-N-acetyl-D-galactosamine (R00418, EC 5.1.3.7). Catalysed by UDP-N-acetylglucosamine/UDP-N-acetyl-alpha-D-glucosaminouronate 4-epimerase: EIB71_02630.
4) UDP-N-acetyl-D-galactosamine <=> UDP-N-acetyl-D-galactosaminuronic acid. UDP-N-acetyl-D-galactosamine + 2 NAD+ + H2O <=> UDP-N-acetyl-D-galactosaminuronic acid + 2 NADH + 2 H+ (R06894, EC 1.1.1.-). Catalysed by UDP-N-acetyl-D-glucosamine/UDP-N-acetyl-D-galactosamine dehydrogenase: EIB71_02620.

## C10-C20 isoprenoid biosynthesis, bacteria (module M00364, complete in this genome)
1) Dimethylallyl diphosphate + Isopentenyl diphosphate <=> Geranyl diphosphate. Dimethylallyl diphosphate + Isopentenyl diphosphate <=> Diphosphate + Geranyl diphosphate (R01658, EC 2.5.1.1). Catalysed by geranylgeranyl diphosphate synthase, type II: EIB71_00740.
2) Geranyl diphosphate + Isopentenyl diphosphate <=> trans,trans-Farnesyl diphosphate. Geranyl diphosphate + Isopentenyl diphosphate <=> Diphosphate + trans,trans-Farnesyl diphosphate (R02003, EC 2.5.1.10). Catalysed by geranylgeranyl diphosphate synthase, type II: EIB71_00740.
3) trans,trans-Farnesyl diphosphate + Isopentenyl diphosphate <=> Geranylgeranyl diphosphate. trans,trans-Farnesyl diphosphate + Isopentenyl diphosphate <=> Diphosphate + Geranylgeranyl diphosphate (R02061, EC 2.5.1.29). Catalysed by geranylgeranyl diphosphate synthase, type II: EIB71_00740.

## Phosphatidylethanolamine (PE) biosynthesis, PA => PS => PE (module M00093, complete in this genome)
1) Phosphatidate <=> CDP-diacylglycerol. CTP + Phosphatidate <=> Diphosphate + CDP-diacylglycerol (R01799, EC 2.7.7.41). Catalysed by phosphatidate cytidylyltransferase: EIB71_03950.
2) CDP-diacylglycerol <=> Phosphatidylserine. CDP-diacylglycerol + L-Serine <=> CMP + Phosphatidylserine (R01800, EC 2.7.8.8). Catalysed by CDP-diacylglycerol---serine O-phosphatidyltransferase: EIB71_08190.
3) Phosphatidylserine <=> Phosphatidylethanolamine. Phosphatidylserine <=> Phosphatidylethanolamine + CO2 (R02055, EC 4.1.1.65). Catalysed by phosphatidylserine decarboxylase: EIB71_03955, EIB71_06030.

## Glycogen biosynthesis, glucose-1P => glycogen/starch (module M00854, complete in this genome)
1) D-Glucose 1-phosphate <=> UDP-glucose. Reaction R00289.
2) UDP-glucose <=> Amylose. Reaction R00292.
3) From the substrate of step 1: D-Glucose 1-phosphate <=> ADP-glucose. ATP + D-Glucose 1-phosphate <=> Diphosphate + ADP-glucose (R00948, EC 2.7.7.27). Catalysed by glucose-1-phosphate adenylyltransferase: EIB71_00600.
4) ADP-glucose <=> Amylose. ADP-glucose + Amylose <=> ADP + Amylose (R02421, EC 2.4.1.21). Catalysed by starch synthase: EIB71_00935, EIB71_01515.
5) Amylose <=> Starch (R02110, EC 2.4.1.18). Catalysed by 1,4-alpha-glucan branching enzyme: glgB (EIB71_00940).

## GDP-Man biosynthesis, Fru-6P => GDP-Man (module M01000, complete in this genome)
1) D-Fructose 6-phosphate <=> D-Mannose 6-phosphate. D-Mannose 6-phosphate <=> D-Fructose 6-phosphate (R00772, EC 5.3.1.8). Catalysed by mannose-6-phosphate isomerase: EIB71_06955.
2) D-Mannose 6-phosphate <=> D-Mannose 1-phosphate (R01818, EC 5.4.2.8). Catalysed by phosphomannomutase: glmM (EIB71_04725).
3) D-Mannose 1-phosphate <=> GDP-mannose. GTP + D-Mannose 1-phosphate <=> Diphosphate + GDP-mannose (R00885, EC 2.7.7.13). Catalysed by mannose-1-phosphate guanylyltransferase: EIB71_04445.

## Cysteine biosynthesis, serine => cysteine (module M00021, complete in this genome)
1) L-Serine <=> O-Acetyl-L-serine. L-Serine + Acetyl-CoA <=> O-Acetyl-L-serine + CoA (R00586, EC 2.3.1.30). Catalysed by serine O-acetyltransferase: EIB71_02545, EIB71_03505, EIB71_07295.
2) O-Acetyl-L-serine + Hydrogen sulfide <=> L-Cysteine. O-Acetyl-L-serine + Hydrogen sulfide <=> L-Cysteine + Acetate (R00897, EC 2.5.1.47). Catalysed by cysteine synthase: cysK (EIB71_07290).

## Cysteine biosynthesis, homocysteine + serine => cysteine (module M00338, complete in this genome)
1) L-Serine + L-Homocysteine <=> L-Cystathionine. L-Serine + L-Homocysteine <=> L-Cystathionine + H2O (R01290, EC 4.2.1.22). Catalysed by cystathionine beta-synthase: EIB71_08305, EIB71_10450.
2) L-Cystathionine <=> L-Cysteine. L-Cystathionine + H2O <=> L-Cysteine + Ammonia + 2-Oxobutanoate (R01001, EC 4.4.1.1). Catalysed by cystathionine gamma-lyase: EIB71_07495.

## Proline degradation, proline => glutamate (module M00970, complete in this genome)
1) L-Proline <=> (S)-1-Pyrroline-5-carboxylate. L-Proline + Quinone <=> (S)-1-Pyrroline-5-carboxylate + Hydroquinone (R01253, EC 1.5.5.2). Catalysed by proline dehydrogenase: EIB71_00500.
2) (S)-1-Pyrroline-5-carboxylate <=> L-Glutamate 5-semialdehyde. L-Glutamate 5-semialdehyde <=> (S)-1-Pyrroline-5-carboxylate + H2O (R03314). Non-enzymatic.
3) L-Glutamate 5-semialdehyde <=> L-Glutamate. L-Glutamate 5-semialdehyde + NADP+ + H2O <=> L-Glutamate + NADPH + H+ (R13148, EC 1.2.1.88). Catalysed by 1-pyrroline-5-carboxylate dehydrogenase: pruA (EIB71_03795).

## UDP-GlcA/GalA biosynthesis, UDP-Glc => UDP-GlcA => UDP-GalA (module M00999, complete in this genome)
1) UDP-glucose <=> UDP-glucuronate. UDP-glucose + H2O + 2 NAD+ <=> UDP-glucuronate + 2 NADH + 2 H+ (R00286, EC 1.1.1.22). Catalysed by UDPglucose 6-dehydrogenase: EIB71_03440.
2) UDP-glucuronate <=> UDP-D-galacturonate (R01385, EC 5.1.3.6). Catalysed by UDP-glucuronate 4-epimerase: EIB71_04265.

## UDP-Galf biosynthesis, UDP-Glc => UDP-Galf (module M01004, complete in this genome)
1) UDP-glucose <=> UDP-alpha-D-galactose (R00291, EC 5.1.3.2). Catalysed by UDP-glucose 4-epimerase: galE (EIB71_00900).
2) UDP-alpha-D-galactose <=> UDP-alpha-D-galactofuranose (R00505, EC 5.4.99.9). Catalysed by UDP-galactopyranose mutase: glf (EIB71_11070).

## Tetrahydrofolate biosynthesis, GTP => THF (module M00126, partly present)
1) GTP <=> Formamidopyrimidine nucleoside triphosphate. GTP + H2O <=> Formamidopyrimidine nucleoside triphosphate (R00428, EC 3.5.4.16). Catalysed by GTP cyclohydrolase IA: folE (EIB71_03010).
2) Formamidopyrimidine nucleoside triphosphate <=> 2,5-Diaminopyrimidine nucleoside triphosphate. Formamidopyrimidine nucleoside triphosphate + H2O <=> 2,5-Diaminopyrimidine nucleoside triphosphate + Formate (R05046, EC 3.5.4.16). Catalysed by GTP cyclohydrolase IA: folE.
3) 2,5-Diaminopyrimidine nucleoside triphosphate <=> 2,5-Diamino-6-(5'-triphosphoryl-3',4'-trihydroxy-2'-oxopentyl)-amino-4-oxopyrimidine (R05048, EC 3.5.4.16). Catalysed by GTP cyclohydrolase IA: folE.
4) 2,5-Diamino-6-(5'-triphosphoryl-3',4'-trihydroxy-2'-oxopentyl)-amino-4-oxopyrimidine <=> 7,8-Dihydroneopterin 3'-triphosphate. 7,8-Dihydroneopterin 3'-triphosphate + H2O <=> 2,5-Diamino-6-(5'-triphosphoryl-3',4'-trihydroxy-2'-oxopentyl)-amino-4-oxopyrimidine (R04639, EC 3.5.4.16). Catalysed by GTP cyclohydrolase IA: folE.
5) 7,8-Dihydroneopterin 3'-triphosphate <=> Dihydroneopterin phosphate. Reaction R04638.
6) Dihydroneopterin phosphate <=> 7,8-Dihydroneopterin. Reaction R04621.
7) 7,8-Dihydroneopterin <=> 6-(Hydroxymethyl)-7,8-dihydropterin. 7,8-Dihydroneopterin <=> Glycolaldehyde + 6-(Hydroxymethyl)-7,8-dihydropterin (R03504, EC 4.1.2.25). Catalysed by 7,8-dihydroneopterin aldolase/epimerase/oxygenase: folB (EIB71_02740); dihydroneopterin aldolase / 2-amino-4-hydroxy-6-hydroxymethyldihydropteridine diphosphokinase: folK (EIB71_11295).
8) 6-(Hydroxymethyl)-7,8-dihydropterin <=> 6-Hydroxymethyl-7,8-dihydropterin diphosphate. ATP + 6-(Hydroxymethyl)-7,8-dihydropterin <=> AMP + 6-Hydroxymethyl-7,8-dihydropterin diphosphate (R03503, EC 2.7.6.3). Catalysed by 2-amino-4-hydroxy-6-hydroxymethyldihydropteridine diphosphokinase: folK (EIB71_06855); dihydroneopterin aldolase / 2-amino-4-hydroxy-6-hydroxymethyldihydropteridine diphosphokinase: folK.
9) From the product of step 7: 6-(Hydroxymethyl)-7,8-dihydropterin <=> Dihydropteroate. 6-(Hydroxymethyl)-7,8-dihydropterin + 4-Aminobenzoate <=> Dihydropteroate + H2O (R03066, EC 2.5.1.15). Catalysed by dihydropteroate synthase: folP (EIB71_09740).
10) From the product of step 8: 6-Hydroxymethyl-7,8-dihydropterin diphosphate <=> Dihydropteroate. 6-Hydroxymethyl-7,8-dihydropterin diphosphate + 4-Aminobenzoate <=> Diphosphate + Dihydropteroate (R03067, EC 2.5.1.15). Catalysed by dihydropteroate synthase: folP.
11) Dihydropteroate <=> Dihydrofolate. Reaction R02237.
12) Dihydrofolate <=> Tetrahydrofolate. Tetrahydrofolate + NAD+ <=> Dihydrofolate + NADH + H+ (R00936, EC 1.5.1.3). Catalysed by dihydrofolate reductase: EIB71_06785. Alternatively: Tetrahydrofolate + NADP+ <=> Dihydrofolate + NADPH + H+ (R00939, EC 1.5.1.3). Catalysed by dihydrofolate reductase: EIB71_06785.

## KDO2-lipid A biosynthesis, Raetz pathway, LpxL-LpxM type (module M00060, partly present)
1) UDP-N-acetyl-alpha-D-glucosamine <=> UDP-3-O-(3-hydroxytetradecanoyl)-N-acetylglucosamine. (3R)-3-Hydroxytetradecanoyl-[acyl-carrier protein] + UDP-N-acetyl-alpha-D-glucosamine <=> Acyl-carrier protein + UDP-3-O-(3-hydroxytetradecanoyl)-N-acetylglucosamine (R04567, EC 2.3.1.129). Catalysed by UDP-N-acetylglucosamine acyltransferase: EIB71_02220.
2) UDP-3-O-(3-hydroxytetradecanoyl)-N-acetylglucosamine <=> UDP-3-O-(3-hydroxytetradecanoyl)-D-glucosamine. UDP-3-O-(3-hydroxytetradecanoyl)-N-acetylglucosamine + H2O <=> UDP-3-O-(3-hydroxytetradecanoyl)-D-glucosamine + Acetate (R04587, EC 3.5.1.108). Catalysed by UDP-3-O-[3-hydroxymyristoyl] N-acetylglucosamine deacetylase / 3-hydroxyacyl-[acyl-carrier-protein] dehydratase: EIB71_02225.
3) UDP-3-O-(3-hydroxytetradecanoyl)-D-glucosamine <=> UDP-2,3-bis(3-hydroxytetradecanoyl)glucosamine. UDP-3-O-(3-hydroxytetradecanoyl)-D-glucosamine + (3R)-3-Hydroxytetradecanoyl-[acyl-carrier protein] <=> UDP-2,3-bis(3-hydroxytetradecanoyl)glucosamine + Acyl-carrier protein (R04550, EC 2.3.1.191). Catalysed by UDP-3-O-[3-hydroxymyristoyl] glucosamine N-acyltransferase: EIB71_02210, lpxD (EIB71_02230).
4) UDP-2,3-bis(3-hydroxytetradecanoyl)glucosamine <=> Lipid X. UDP-2,3-bis(3-hydroxytetradecanoyl)glucosamine + H2O <=> UMP + Lipid X (R04549, EC 3.6.1.54). Catalysed by UDP-2,3-diacylglucosamine hydrolase: EIB71_08090.
5) UDP-2,3-bis(3-hydroxytetradecanoyl)glucosamine + Lipid X <=> Lipid A disaccharide. UDP-2,3-bis(3-hydroxytetradecanoyl)glucosamine + Lipid X <=> UDP + Lipid A disaccharide (R04606, EC 2.4.1.182). Catalysed by lipid-A-disaccharide synthase: EIB71_06470.
6) Lipid A disaccharide <=> 2,3,2'3'-Tetrakis(3-hydroxytetradecanoyl)-D-glucosaminyl-1,6-beta-D-glucosamine 1,4'-bisphosphate. ATP + Lipid A disaccharide <=> ADP + 2,3,2'3'-Tetrakis(3-hydroxytetradecanoyl)-D-glucosaminyl-1,6-beta-D-glucosamine 1,4'-bisphosphate (R04657, EC 2.7.1.130). Catalysed by tetraacyldisaccharide 4'-kinase: lpxK (EIB71_06760).
7) 2,3,2'3'-Tetrakis(3-hydroxytetradecanoyl)-D-glucosaminyl-1,6-beta-D-glucosamine 1,4'-bisphosphate <=> 3-Deoxy-D-manno-octulosonyl-lipid IV(A). 2,3,2'3'-Tetrakis(3-hydroxytetradecanoyl)-D-glucosaminyl-1,6-beta-D-glucosamine 1,4'-bisphosphate + CMP-3-deoxy-D-manno-octulosonate <=> 3-Deoxy-D-manno-octulosonyl-lipid IV(A) + CMP (R04658, EC 2.4.99.12). Catalysed by 3-deoxy-D-manno-octulosonic-acid transferase: EIB71_03300.
8) 3-Deoxy-D-manno-octulosonyl-lipid IV(A) <=> KDO2-lipid IVA. 3-Deoxy-D-manno-octulosonyl-lipid IV(A) + CMP-3-deoxy-D-manno-octulosonate <=> KDO2-lipid IVA + CMP (R05074, EC 2.4.99.13). Catalysed by 3-deoxy-D-manno-octulosonic-acid transferase: EIB71_03300.
9) KDO2-lipid IVA <=> Lauroyl-KDO2-lipid IV(A). Dodecanoyl-[acyl-carrier protein] + KDO2-lipid IVA <=> Lauroyl-KDO2-lipid IV(A) + Acyl-carrier protein (R05146, EC 2.3.1.241). Catalysed by Kdo2-lipid IVA lauroyltransferase/acyltransferase: EIB71_00560.
10) Lauroyl-KDO2-lipid IV(A) <=> KDO2-lipid A. Reaction R05075.

## Lysine biosynthesis, succinyl-DAP pathway, aspartate => lysine (module M00016, partly present)
1) L-Aspartate <=> 4-Phospho-L-aspartate. ATP + L-Aspartate <=> ADP + 4-Phospho-L-aspartate (R00480, EC 2.7.2.4). Catalysed by aspartate kinase: EIB71_02140; bifunctional aspartokinase / homoserine dehydrogenase 1: EIB71_06140.
2) 4-Phospho-L-aspartate <=> L-Aspartate 4-semialdehyde. L-Aspartate 4-semialdehyde + Orthophosphate + NADP+ <=> 4-Phospho-L-aspartate + NADPH + H+ (R02291, EC 1.2.1.11). Catalysed by aspartate-semialdehyde dehydrogenase: EIB71_03615.
3) L-Aspartate 4-semialdehyde <=> (2S,4S)-4-Hydroxy-2,3,4,5-tetrahydrodipicolinate. L-Aspartate 4-semialdehyde + Pyruvate <=> (2S,4S)-4-Hydroxy-2,3,4,5-tetrahydrodipicolinate + H2O (R10147, EC 4.3.3.7). Catalysed by 4-hydroxy-tetrahydrodipicolinate synthase: EIB71_01575.
4) (2S,4S)-4-Hydroxy-2,3,4,5-tetrahydrodipicolinate <=> 2,3,4,5-Tetrahydrodipicolinate. 2,3,4,5-Tetrahydrodipicolinate + NAD+ + H2O <=> (2S,4S)-4-Hydroxy-2,3,4,5-tetrahydrodipicolinate + NADH + H+ (R04198, EC 1.17.1.8). Catalysed by 4-hydroxy-tetrahydrodipicolinate reductase: dapB (EIB71_00670). Alternatively: 2,3,4,5-Tetrahydrodipicolinate + NADP+ + H2O <=> (2S,4S)-4-Hydroxy-2,3,4,5-tetrahydrodipicolinate + NADPH + H+ (R04199, EC 1.17.1.8). Catalysed by 4-hydroxy-tetrahydrodipicolinate reductase: dapB.
5) 2,3,4,5-Tetrahydrodipicolinate <=> N-Succinyl-2-L-amino-6-oxoheptanedioate. Succinyl-CoA + 2,3,4,5-Tetrahydrodipicolinate + H2O <=> CoA + N-Succinyl-2-L-amino-6-oxoheptanedioate (R04365, EC 2.3.1.117). Catalysed by 2,3,4,5-tetrahydropyridine-2,6-dicarboxylate N-succinyltransferase: EIB71_00370.
6) N-Succinyl-2-L-amino-6-oxoheptanedioate <=> N-Succinyl-LL-2,6-diaminoheptanedioate. N-Succinyl-LL-2,6-diaminoheptanedioate + 2-Oxoglutarate <=> N-Succinyl-2-L-amino-6-oxoheptanedioate + L-Glutamate (R04475, EC 2.6.1.17). Catalysed by acetylornithine/N-succinyldiaminopimelate aminotransferase: EIB71_08235, EIB71_08890.
7) N-Succinyl-LL-2,6-diaminoheptanedioate <=> LL-2,6-Diaminoheptanedioate. Reaction R02734.
8) LL-2,6-Diaminoheptanedioate <=> meso-2,6-Diaminoheptanedioate (R02735, EC 5.1.1.7). Catalysed by diaminopimelate epimerase: EIB71_00870.
9) meso-2,6-Diaminoheptanedioate <=> L-Lysine. meso-2,6-Diaminoheptanedioate <=> L-Lysine + CO2 (R00451, EC 4.1.1.20). Catalysed by diaminopimelate decarboxylase: lysA (EIB71_05185).

## Heme biosynthesis, plants and bacteria, glutamate => heme (module M00121, partly present)
1) L-Glutamate <=> L-Glutamyl-tRNA(Glu). tRNA(Glu) + L-Glutamate + ATP <=> L-Glutamyl-tRNA(Glu) + Diphosphate + AMP (R05578, EC 6.1.1.24). Catalysed by nondiscriminating glutamyl-tRNA synthetase: EIB71_06960.
2) L-Glutamyl-tRNA(Glu) <=> (S)-4-Amino-5-oxopentanoate. L-Glutamyl-tRNA(Glu) + NADPH + H+ <=> (S)-4-Amino-5-oxopentanoate + tRNA(Glu) + NADP+ (R04109, EC 1.2.1.70). Catalysed by glutamyl-tRNA reductase: hemA (EIB71_04845).
3) (S)-4-Amino-5-oxopentanoate <=> 5-Aminolevulinate. 5-Aminolevulinate <=> (S)-4-Amino-5-oxopentanoate (R02272, EC 5.4.3.8). Catalysed by glutamate-1-semialdehyde 2,1-aminomutase: hemL (EIB71_07335).
4) 5-Aminolevulinate <=> Porphobilinogen. 2 5-Aminolevulinate <=> Porphobilinogen + 2 H2O (R00036, EC 4.2.1.24). Catalysed by porphobilinogen synthase: hemB (EIB71_01945).
5) Porphobilinogen <=> Hydroxymethylbilane. 4 Porphobilinogen + H2O <=> Hydroxymethylbilane + 4 Ammonia (R00084, EC 2.5.1.61). Catalysed by hydroxymethylbilane synthase: EIB71_04850.
6) Hydroxymethylbilane <=> Uroporphyrinogen III. Hydroxymethylbilane <=> Uroporphyrinogen III + H2O (R03165, EC 4.2.1.75). Catalysed by uroporphyrinogen-III synthase: EIB71_03900, EIB71_04855.
7) Uroporphyrinogen III <=> Coproporphyrinogen III. Uroporphyrinogen III <=> Coproporphyrinogen III + 4 CO2 (R03197, EC 4.1.1.37). Catalysed by uroporphyrinogen decarboxylase: hemE (EIB71_04860).
8) Coproporphyrinogen III <=> Protoporphyrinogen IX. Coproporphyrinogen III + 2 S-Adenosyl-L-methionine <=> Protoporphyrinogen IX + 2 CO2 + 2 L-Methionine + 2 5'-Deoxyadenosine (R06895, EC 1.3.98.3). Catalysed by oxygen-independent coproporphyrinogen III oxidase: hemN (EIB71_00840).
9) Protoporphyrinogen IX <=> Protoporphyrin. Reaction R03222 or R09489 or R12605.
10) Protoporphyrin <=> Heme. Protoporphyrin + Fe2+ <=> Heme + 2 H+ (R00310, EC 4.98.1.1). Catalysed by protoporphyrin/coproporphyrin ferrochelatase: EIB71_02775.

## Riboflavin biosynthesis, plants and bacteria, GTP => riboflavin/FMN/FAD (module M00125, partly present)
1) GTP <=> 2,5-Diamino-6-(5-phospho-D-ribosylamino)pyrimidin-4(3H)-one. GTP + 4 H2O <=> Formate + 2,5-Diamino-6-(5-phospho-D-ribosylamino)pyrimidin-4(3H)-one + 2 Orthophosphate (R00425, EC 3.5.4.25). Catalysed by GTP cyclohydrolase II: ribA (EIB71_05785); 3,4-dihydroxy 2-butanone 4-phosphate synthase / GTP cyclohydrolase II: ribB (EIB71_02850).
2) 2,5-Diamino-6-(5-phospho-D-ribosylamino)pyrimidin-4(3H)-one <=> 5-Amino-6-(5'-phosphoribosylamino)uracil. 2,5-Diamino-6-(5-phospho-D-ribosylamino)pyrimidin-4(3H)-one + H2O <=> 5-Amino-6-(5'-phosphoribosylamino)uracil + Ammonia (R03459, EC 3.5.4.26). Catalysed by diaminohydroxyphosphoribosylaminopyrimidine deaminase / 5-amino-6-(5-phosphoribosylamino)uracil reductase: ribD (EIB71_08530).
3) 5-Amino-6-(5'-phosphoribosylamino)uracil <=> 5-Amino-6-(5'-phospho-D-ribitylamino)uracil. 5-Amino-6-(5'-phospho-D-ribitylamino)uracil + NADP+ <=> 5-Amino-6-(5'-phosphoribosylamino)uracil + NADPH + H+ (R03458, EC 1.1.1.193). Catalysed by diaminohydroxyphosphoribosylaminopyrimidine deaminase / 5-amino-6-(5-phosphoribosylamino)uracil reductase: ribD.
4) 5-Amino-6-(5'-phospho-D-ribitylamino)uracil <=> 5-Amino-6-(1-D-ribitylamino)uracil. Reaction R07280.
5) New starting compound: D-Ribulose 5-phosphate <=> L-3,4-Dihydroxybutan-2-one 4-phosphate. D-Ribulose 5-phosphate <=> L-3,4-Dihydroxybutan-2-one 4-phosphate + Formate (R07281, EC 4.1.99.12). Catalysed by 3,4-dihydroxy 2-butanone 4-phosphate synthase / GTP cyclohydrolase II: ribB.
6) 5-Amino-6-(1-D-ribitylamino)uracil + L-3,4-Dihydroxybutan-2-one 4-phosphate <=> 6,7-Dimethyl-8-(D-ribityl)lumazine. 5-Amino-6-(1-D-ribitylamino)uracil + L-3,4-Dihydroxybutan-2-one 4-phosphate <=> 6,7-Dimethyl-8-(D-ribityl)lumazine + 2 H2O + Orthophosphate (R04457, EC 2.5.1.78). Catalysed by 6,7-dimethyl-8-ribityllumazine synthase: EIB71_03820.
7) 6,7-Dimethyl-8-(D-ribityl)lumazine <=> Riboflavin. 2 6,7-Dimethyl-8-(D-ribityl)lumazine <=> Riboflavin + 5-Amino-6-(1-D-ribitylamino)uracil (R00066, EC 2.5.1.9). Catalysed by riboflavin synthase: EIB71_06905.
8) Riboflavin <=> FMN. ATP + Riboflavin <=> ADP + FMN (R00549, EC 2.7.1.26). Catalysed by riboflavin kinase / FMN adenylyltransferase: EIB71_10495.
9) FMN <=> FAD. ATP + FMN <=> Diphosphate + FAD (R00161, EC 2.7.7.2). Catalysed by riboflavin kinase / FMN adenylyltransferase: EIB71_10495.

## Histidine biosynthesis, PRPP => histidine (module M00026, partly present)
1) 5-Phospho-alpha-D-ribose 1-diphosphate <=> 1-(5-Phospho-D-ribosyl)-ATP. 1-(5-Phospho-D-ribosyl)-ATP + Diphosphate <=> ATP + 5-Phospho-alpha-D-ribose 1-diphosphate (R01071, EC 2.4.2.17). Catalysed by ATP phosphoribosyltransferase: EIB71_00365.
2) 1-(5-Phospho-D-ribosyl)-ATP <=> Phosphoribosyl-AMP. Reaction R04035.
3) Phosphoribosyl-AMP <=> 5-(5-Phospho-D-ribosylaminoformimino)-1-(5-phosphoribosyl)-imidazole-4-carboxamide. Reaction R04037.
4) 5-(5-Phospho-D-ribosylaminoformimino)-1-(5-phosphoribosyl)-imidazole-4-carboxamide <=> N-(5'-Phospho-D-1'-ribulosylformimino)-5-amino-1-(5''-phospho-D-ribosyl)-4-imidazolecarboxamide (R04640, EC 5.3.1.16). Catalysed by phosphoribosylformimino-5-aminoimidazole carboxamide ribotide isomerase: hisA (EIB71_00340).
5) N-(5'-Phospho-D-1'-ribulosylformimino)-5-amino-1-(5''-phospho-D-ribosyl)-4-imidazolecarboxamide <=> D-erythro-1-(Imidazol-4-yl)glycerol 3-phosphate. N-(5'-Phospho-D-1'-ribulosylformimino)-5-amino-1-(5''-phospho-D-ribosyl)-4-imidazolecarboxamide + L-Glutamine <=> D-erythro-1-(Imidazol-4-yl)glycerol 3-phosphate + 1-(5'-Phosphoribosyl)-5-amino-4-imidazolecarboxamide + L-Glutamate (R04558, EC 4.3.2.10). Catalysed by imidazole glycerol-phosphate synthase subunit HisF: hisF (EIB71_00335); imidazole glycerol-phosphate synthase subunit HisH: hisH (EIB71_00345).
6) D-erythro-1-(Imidazol-4-yl)glycerol 3-phosphate <=> 3-(Imidazol-4-yl)-2-oxopropyl phosphate. D-erythro-1-(Imidazol-4-yl)glycerol 3-phosphate <=> 3-(Imidazol-4-yl)-2-oxopropyl phosphate + H2O (R03457, EC 4.2.1.19). Catalysed by imidazoleglycerol-phosphate dehydratase / histidinol-phosphatase: hisB (EIB71_00350).
7) 3-(Imidazol-4-yl)-2-oxopropyl phosphate <=> L-Histidinol phosphate. L-Histidinol phosphate + 2-Oxoglutarate <=> 3-(Imidazol-4-yl)-2-oxopropyl phosphate + L-Glutamate (R03243, EC 2.6.1.9). Catalysed by histidinol-phosphate aminotransferase: hisC (EIB71_00355).
8) L-Histidinol phosphate <=> L-Histidinol. L-Histidinol phosphate + H2O <=> L-Histidinol + Orthophosphate (R03013, EC 3.1.3.15). Catalysed by imidazoleglycerol-phosphate dehydratase / histidinol-phosphatase: hisB.
9) L-Histidinol <=> L-Histidinal. L-Histidinol + NAD+ <=> L-Histidinal + NADH + H+ (R03012, EC 1.1.1.23). Catalysed by histidinol dehydrogenase: hisD (EIB71_00360).
10) L-Histidinal <=> L-Histidine. L-Histidinal + H2O + NAD+ <=> L-Histidine + NADH + H+ (R01163, EC 1.1.1.23). Catalysed by histidinol dehydrogenase: hisD.

## Menaquinone biosynthesis, chorismate (+ polyprenyl-PP) => menaquinol (module M00116, partly present)
1) Chorismate <=> Isochorismate (R01717, EC 5.4.4.2). Catalysed by isochorismate synthase: EIB71_07615.
2) Isochorismate <=> 2-Succinyl-5-enolpyruvyl-6-hydroxy-3-cyclohexene-1-carboxylate. Isochorismate + 2-Oxoglutarate <=> 2-Succinyl-5-enolpyruvyl-6-hydroxy-3-cyclohexene-1-carboxylate + CO2 (R08165, EC 2.2.1.9). Catalysed by 2-succinyl-5-enolpyruvyl-6-hydroxy-3-cyclohexene-1-carboxylate synthase: menD (EIB71_04040).
3) 2-Succinyl-5-enolpyruvyl-6-hydroxy-3-cyclohexene-1-carboxylate <=> (1R,6R)-6-Hydroxy-2-succinylcyclohexa-2,4-diene-1-carboxylate. Reaction R08166.
4) (1R,6R)-6-Hydroxy-2-succinylcyclohexa-2,4-diene-1-carboxylate <=> 2-Succinylbenzoate. 2-Succinylbenzoate + H2O <=> (1R,6R)-6-Hydroxy-2-succinylcyclohexa-2,4-diene-1-carboxylate (R04031, EC 4.2.1.113). Catalysed by o-succinylbenzoate synthase: menC (EIB71_02150).
5) 2-Succinylbenzoate <=> 2-Succinylbenzoyl-CoA. ATP + 2-Succinylbenzoate + CoA <=> AMP + Diphosphate + 2-Succinylbenzoyl-CoA (R04030, EC 6.2.1.26). Catalysed by o-succinylbenzoate---CoA ligase: EIB71_05880.
6) 2-Succinylbenzoyl-CoA <=> 1,4-Dihydroxy-2-naphthoyl-CoA. 2-Succinylbenzoyl-CoA <=> 1,4-Dihydroxy-2-naphthoyl-CoA + H2O (R07263, EC 4.1.3.36). Catalysed by naphthoate synthase: EIB71_09835.
7) 1,4-Dihydroxy-2-naphthoyl-CoA <=> 1,4-Dihydroxy-2-naphthoate. 1,4-Dihydroxy-2-naphthoyl-CoA + H2O <=> 1,4-Dihydroxy-2-naphthoate + CoA (R07262, EC 3.1.2.28). Catalysed by 1,4-dihydroxy-2-naphthoyl-CoA hydrolase: EIB71_07610.
8) 1,4-Dihydroxy-2-naphthoate + all-trans-Polyprenyl diphosphate <=> Demethylmenaquinol. all-trans-Polyprenyl diphosphate + 1,4-Dihydroxy-2-naphthoate <=> Demethylmenaquinol + Diphosphate + CO2 (R10757, EC 2.5.1.74). Catalysed by 1,4-dihydroxy-2-naphthoate polyprenyltransferase: menA (EIB71_09840).
9) Demethylmenaquinol <=> Menaquinol. Demethylmenaquinol + S-Adenosyl-L-methionine <=> Menaquinol + S-Adenosyl-L-homocysteine (R09736, EC 2.1.1.163). Catalysed by demethylmenaquinone methyltransferase / 2-methoxy-6-polyprenyl-1,4-benzoquinol methylase: ubiE (EIB71_01265).

## Pimeloyl-ACP biosynthesis, BioC-BioH pathway, malonyl-ACP => pimeloyl-ACP (module M00572, partly present)
1) Malonyl-[acyl-carrier protein] <=> Malonyl-[acp] methyl ester. Reaction R09543.
2) Malonyl-[acp] methyl ester <=> 3-Ketoglutaryl-[acp] methyl ester. Malonyl-[acp] methyl ester + Malonyl-[acyl-carrier protein] <=> 3-Ketoglutaryl-[acp] methyl ester + CO2 + Acyl-carrier protein (R10115, EC 2.3.1.179, 2.3.1.41). Catalysed by 3-oxoacyl-[acyl-carrier-protein] synthase I: EIB71_08835; 3-oxoacyl-[acyl-carrier-protein] synthase II: fabF.
3) 3-Ketoglutaryl-[acp] methyl ester <=> 3-Hydroxyglutaryl-[acp] methyl ester. 3-Ketoglutaryl-[acp] methyl ester + NADPH + H+ <=> 3-Hydroxyglutaryl-[acp] methyl ester + NADP+ (R10116, EC 1.1.1.100). Catalysed by 3-oxoacyl-[acyl-carrier protein] reductase: fabG, EIB71_09490.
4) 3-Hydroxyglutaryl-[acp] methyl ester <=> Enoylglutaryl-[acp] methyl ester. 3-Hydroxyglutaryl-[acp] methyl ester <=> Enoylglutaryl-[acp] methyl ester + H2O (R10117, EC 4.2.1.59). Catalysed by 3-hydroxyacyl-[acyl-carrier-protein] dehydratase: EIB71_08840.
5) Enoylglutaryl-[acp] methyl ester <=> Glutaryl-[acp] methyl ester. Enoylglutaryl-[acp] methyl ester + NADPH + H+ <=> Glutaryl-[acp] methyl ester + NADP+ (R10118, EC 1.3.1.10). Catalysed by enoyl-[acyl-carrier protein] reductase I: EIB71_03775.
6) Glutaryl-[acp] methyl ester <=> 3-Ketopimeloyl-[acp] methyl ester. Glutaryl-[acp] methyl ester + Malonyl-[acyl-carrier protein] <=> 3-Ketopimeloyl-[acp] methyl ester + CO2 + Acyl-carrier protein (R10119, EC 2.3.1.179, 2.3.1.41). Catalysed by 3-oxoacyl-[acyl-carrier-protein] synthase I: EIB71_08835; 3-oxoacyl-[acyl-carrier-protein] synthase II: fabF.
7) 3-Ketopimeloyl-[acp] methyl ester <=> 3-Hydroxypimeloyl-[acp] methyl ester. 3-Ketopimeloyl-[acp] methyl ester + NADPH + H+ <=> 3-Hydroxypimeloyl-[acp] methyl ester + NADP+ (R10120, EC 1.1.1.100). Catalysed by 3-oxoacyl-[acyl-carrier protein] reductase: fabG, EIB71_09490.
8) 3-Hydroxypimeloyl-[acp] methyl ester <=> Enoylpimeloyl-[acp] methyl ester. 3-Hydroxypimeloyl-[acp] methyl ester <=> Enoylpimeloyl-[acp] methyl ester + H2O (R10121, EC 4.2.1.59). Catalysed by 3-hydroxyacyl-[acyl-carrier-protein] dehydratase: EIB71_08840.
9) Enoylpimeloyl-[acp] methyl ester <=> Pimeloyl-[acyl-carrier protein] methyl ester. Enoylpimeloyl-[acp] methyl ester + NADPH + H+ <=> Pimeloyl-[acyl-carrier protein] methyl ester + NADP+ (R10122, EC 1.3.1.10). Catalysed by enoyl-[acyl-carrier protein] reductase I: EIB71_03775.
10) Pimeloyl-[acyl-carrier protein] methyl ester <=> Pimeloyl-[acyl-carrier protein]. Reaction R09725.

## Arginine biosynthesis, glutamate => acetylcitrulline => arginine (module M00845, partly present)
1) L-Glutamate <=> N-Acetyl-L-glutamate. Reaction R00259.
